Threonine and Lysine Metabolism in an organism or community that the file does not name
Subsystem of lane121s003963_shovill (franciscozorrilla/soil_auxo), a genome-scale metabolic model of an organism or community that the file does not name. It holds 14 reactions and 15 genes.
The model file names no subsystems; reactions are grouped by the subsystem or pathway that their identifiers have in BiGG, VMH, KEGG or MetaCyc, so a group may be only a fragment of its pathway.

- Aminoacetone + H+ + NADH ⇌ 1-Aminopropan-2-ol + NAD+ in the cytosol. Aminopropanol dehydrogenase reversible (EC 1.1.1.75, 2.3.1.37), no gene assigned.
- L-Aspartate + ATP ⇌ 4-Phospho-L-aspartate + ADP in the cytosol. Aspartate kinase (EC 2.7.2.4), encoded by contig00001_1388 or contig00004_161.
- L-Aspartate 4-semialdehyde + NADP+ + Phosphate ⇌ 4-Phospho-L-aspartate + H+ + NADPH in the cytosol. Aspartate-semialdehyde dehydrogenase (EC 1.2.1.11), encoded by contig00001_1764.
- L-Allo-threonine + NADP+ ⇌ L-2-Amino-3-oxobutanoate + H+ + NADPH in the cytosol. L-allo-threonine dehydrogenase (EC 1.1.1.381), encoded by contig00003_299 or contig00012_99.
- LL-2,6-Diaminoheptanedioate ⇌ Meso-2,6-Diaminoheptanedioate in the cytosol. Diaminopimelate epimerase (EC 5.1.1.7), encoded by contig00004_268.
- Meso-2,6-Diaminoheptanedioate + H+ → CO2 + L-Lysine in the cytosol. Diaminopimelate decarboxylase (EC 4.1.1.20), encoded by contig00004_101 or contig00006_167.
- H+ + L-Lysine → 1,5-Diaminopentane + CO2 in the cytosol. Lysine decarboxylase (EC 4.1.1.18), encoded by contig00017_5.
- L-Homoserine + NADP+ ⇌ L-Aspartate 4-semialdehyde + H+ + NADPH in the cytosol. Homoserine dehydrogenase (NADPH) (EC 1.1.1.3), encoded by contig00008_6.
- L-Aspartate 4-semialdehyde + Pyruvate → 2,3-Dihydrodipicolinate + 2 H2O + H+ in the cytosol. Dihydrodipicolinate synthase, encoded by contig00001_1389.
- 2,3-Dihydrodipicolinate + H+ + NADPH → NADP+ + 2,3,4,5-Tetrahydrodipicolinate in the cytosol. Dihydrodipicolinate reductase (NADPH) (EC 1.3.1.26), encoded by contig00004_15.
- ATP + L-Homoserine → ADP + H+ + O-Phospho-L-homoserine in the cytosol. Homoserine kinase (EC 2.7.1.39), encoded by contig00008_4.
- H2O + O-Phospho-L-homoserine → Phosphate + L-Threonine in the cytosol. Threonine synthase (EC 4.2.3.1), encoded by contig00008_5.
- L-Threonine → Acetaldehyde + Glycine in the cytosol. Threonine aldolase (EC 4.1.2.48, 4.1.2.5), encoded by contig00002_105.
- L-Allo-threonine → Acetaldehyde + Glycine in the cytosol. L-allo-Threonine Aldolase, no gene assigned.

Genes: contig00001_1764, contig00001_1388, contig00004_161, contig00003_299, contig00012_99, contig00004_101, contig00006_167, contig00004_268, contig00004_15, contig00001_1389, contig00008_6, contig00008_4, contig00017_5, contig00002_105, contig00008_5